One subsystem of iJN678 (SBRG/bigg_models_data), a genome-scale metabolic model of Synechocystis sp. PCC 6803: 16 reactions and 13 genes.

1. 3-hydroxyisobutyrate dehydrogenase, EC 1.1.1.31
   NAD+ + 3-Hydroxy-2-methylpropanoate -> H+ + NADH + (S)-Methylmalonate semialdehyde  (cytosplasm)
   Genes: slr0229

2. Isoleucyl-tRNA synthetase, EC 6.1.1.5
   ATP + L-Isoleucine + tRNA(Ile) -> Diphosphate + AMP + L-Isoleucyl-tRNA(Ile)  (cytosplasm)
   Genes: sll1362

3. 3-isopropylmalate dehydrogenase reversible, EC 1.1.1.85
   NAD+ + 3-Carboxy-2-hydroxy-4-methylpentanoate -> H+ + NADH + 3-Carboxy-4-methyl-2-oxopentanoate  (cytosplasm)
   Genes: slr1517

4. 3-isopropylmalate dehydratase, EC 4.2.1.33
   3-Carboxy-2-hydroxy-4-methylpentanoate <-> H2O + 2-Isopropylmaleate  (cytosplasm)
   Genes: sll1470 and sll1444

5. 2-isopropylmalate hydratase, EC 4.2.1.33
   H2O + 2-Isopropylmaleate <-> 3-Carboxy-3-hydroxy-4-methylpentanoate  (cytosplasm)
   Genes: sll1470 and sll1444

6. acetohydroxy acid isomeroreductase, EC 1.1.1.86
   H+ + NADPH + (S)-2-Acetolactate -> NADP+ + (R)-2,3-Dihydroxy-3-methylbutanoate  (cytosplasm)
   Genes: sll1363

7. dihydroxy-acid dehydratase (2,3-dihydroxy-3-methylbutanoate), EC 4.2.1.9
   (R)-2,3-Dihydroxy-3-methylbutanoate -> H2O + 3-Methyl-2-oxobutanoate  (cytosplasm)
   Genes: slr0452

8. valine transaminase, EC 2.6.1.42
   2-Oxoglutarate + L-Valine <-> L-Glutamate + 3-Methyl-2-oxobutanoate  (cytosplasm)
   Genes: slr0032

9. isoleucine transaminase, EC 2.6.1.42
   2-Oxoglutarate + L-Isoleucine <-> L-Glutamate + (S)-3-Methyl-2-oxopentanoate  (cytosplasm)
   Genes: slr0032

10. leucine transaminase, EC 2.6.1.6
   2-Oxoglutarate + L-Leucine <-> L-Glutamate + 4-Methyl-2-oxopentanoate  (cytosplasm)
   Genes: slr0032

11. leucine transaminase (irreversible), EC 2.6.1.42
   L-Glutamate + 4-Methyl-2-oxopentanoate -> 2-Oxoglutarate + L-Leucine  (cytosplasm)
   Genes: slr0032

12. Leucyl-tRNA synthetase, EC 6.1.1.4
   ATP + L-Leucine + tRNA(Leu) -> Diphosphate + AMP + L-Leucyl-tRNA(Leu)  (cytosplasm)
   Genes: sll1074

13. Valyl-tRNA synthetase, EC 6.1.1.9
   ATP + L-Valine + tRNA(Val) -> Diphosphate + AMP + L-Valyl-tRNA(Val)  (cytosplasm)
   Genes: slr0557

14. 2-aceto-2-hydroxybutanoate synthase, EC 2.2.1.6
   H+ + Pyruvate + 2-Oxobutanoate -> CO2 + (S)-2-Aceto-2-hydroxybutanoate  (cytosplasm)
   Genes: sll1981 and slr2088 and sll0065

15. ketol-acid reductoisomerase (2-Aceto-2-hydroxybutanoate), EC 1.1.1.86
   H+ + NADPH + (S)-2-Aceto-2-hydroxybutanoate -> NADP+ + (R)-2,3-Dihydroxy-3-methylpentanoate  (cytosplasm)
   Genes: sll1363

16. Dihydroxy-acid dehydratase (2,3-dihydroxy-3-methylpentanoate), EC 4.2.1.9
   (R)-2,3-Dihydroxy-3-methylpentanoate -> H2O + (S)-3-Methyl-2-oxopentanoate  (cytosplasm)
   Genes: slr0452

Subsystem: Valine leucine and isoleucine biosynthesis